S71_minglc_871_04-11-2021 (andreas-wagner-uzh/community-assembly-2022): Reactions with no subsystem (part 2 of 3)
Organism: an organism or community that the file does not name
727 reactions.

219. ijo1366_ECOLI_626_MOAT2
   kdolipid4 + ckdo => CMP + H+ + kdo2lipid4  (cytosol)

220. ijo1366_ECOLI_1139_RPE
   ru5p-D <=> D-Xylulose5-phosphate  (cytosol)

221. ECOLI_1132_TKT1
   ribose-5-phosphate + D-Xylulose5-phosphate <=> C00281 + DL-Glyceraldehyde 3-phosphate  (cytosol)

222. ijo1366_ECOLI_753_FBA
   D-fructose-1,6-bisphosphate <=> Glycerone-phosphate + DL-Glyceraldehyde 3-phosphate  (cytosol)

223. ijo1366_ECOLI_839_G3PD2
   NADP + Glycerol-3-phosphate <=> NADPH + H+ + Glycerone-phosphate  (cytosol)

224. ijo1366_ECOLI_688_QULNS
   Glycerone-phosphate + iasp => 2 H2O + Phosphate + quln  (cytosol)

225. ijo1366_ECOLI_33_NNDPR
   2 H+ + PRPP + quln => CO2 + PPi + Nicotinate ribonucleotide  (cytosol)

226. ijo1366_ECOLI_519_NNATr
   ATP + H+ + Nicotinate ribonucleotide <=> PPi + dnad  (cytosol)

227. ijo1366_ECOLI_472_NADS1
   ATP + dnad + NH3 => NAD + PPi + AMP + H+  (cytosol)

228. ijo1366_ECOLI_776_DXPS
   Pyruvate + H+ + DL-Glyceraldehyde 3-phosphate => CO2 + dxyl5p  (cytosol)

229. ijo1366_ECOLI_724_DXPRIi
   NADPH + H+ + dxyl5p => NADP + 2me4p  (cytosol)

230. ijo1366_ECOLI_156_MEPCT
   CTP + H+ + 2me4p => PPi + 4c2me  (cytosol)

231. ijo1366_ECOLI_252_CDPMEK
   ATP + 4c2me => 2-phospho-4-(cytidine 5'-diphospho)-2-C-methyl-D-erythritol + ADP + H+  (cytosol)

232. ijo1366_ECOLI_171_MECDPS
   2-phospho-4-(cytidine 5'-diphospho)-2-C-methyl-D-erythritol => CMP + 2mecdp  (cytosol)

233. ECOLI_157_MECDPDH2
   NADH + 2mecdp => H2O + NAD + h2mb4p  (cytosol)

234. ijo1366_ECOLI_871_DMPPS
   NADH + H+ + h2mb4p => H2O + NAD + dmpp  (cytosol)

235. ijo1366_ECOLI_707_DMATT
   ipdp + dmpp => PPi + Geranyldiphosphate  (cytosol)

236. ijo1366_ECOLI_872_IPDPS
   NADH + H+ + h2mb4p => H2O + NAD + ipdp  (cytosol)

237. ijo1366_ECOLI_767_OCTDPS
   5 ipdp + Farnesyldiphosphate => 5 PPi + octdp  (cytosol)

238. ijo1366_ECOLI_255_HBZOPT
   4hbz + octdp => PPi + 3ophb  (cytosol)

239. ijo1366_ECOLI_239_OPHBDC
   H+ + 3ophb => CO2 + 2-Octaprenylphenol  (cytosol)

240. ECOLI_768_UDCPDPS
   8 ipdp + Farnesyldiphosphate => 8 PPi + C03543  (cytosol)

241. ECOLI_1031_UDCPDP
   H2O + C03543 => Phosphate + H+ + Undecaprenylphosphate  (cytosol)

242. ijo1366_ECOLI_1161_PAPPT3
   Undecaprenylphosphate + UDP-N-acetylmuramoyl-L-Ala-D-gamma-Glu-6-carboxy-L-Lys-(D-Ala)2 => ump + uagmda  (cytosol)

243. ijo1366_ECOLI_571_UMPK
   ATP + ump <=> ADP + udp  (cytosol)

244. ijo1366_ECOLI_1156_UAGPT3
   uacgam + uagmda => udp + H+ + uaagmda  (cytosol)

245. di-trans,poly-cis-decaprenyl-diphosphate:isopentenyl-diphosphate
   ipdp + all trans Decaprenyl diphosphate <=> PPi + udcpdp  (cytosol)

246. Undecaprenyl diphosphate synthase
   8 ipdp + Farnesyldiphosphate => 8 PPi + udcpdp  (cytosol)

247. ECOLI_462_THZPSN
   ATP + L-Tyrosine + L-Cysteine + dxyl5p => 4hba + H2O + CO2 + PPi + AMP + L-Alanine + H+ + 4mpetz  (cytosol)

248. ijo1366_ECOLI_382_UAMAS
   ATP + L-Alanine + uamr => ADP + Phosphate + H+ + uama  (cytosol)

249. ijo1366_ECOLI_500_UAMAGS
   ATP + glu-D + uama => ADP + Phosphate + H+ + uamag  (cytosol)

250. ijo1366_ECOLI_79_UAAGDS
   ATP + 26dap-M + uamag => ADP + Phosphate + H+ + ugmd  (cytosol)

251. ijo1366_ECOLI_386_UGMDDS
   ATP + alaala + ugmd => ADP + Phosphate + H+ + UDP-N-acetylmuramoyl-L-Ala-D-gamma-Glu-6-carboxy-L-Lys-(D-Ala)2  (cytosol)

252. ECOLI_220_VPAMT
   L-Alanine + 3mob => Pyruvate + L-Valine  (cytosol)

253. (3E)-4-(2-Carboxyphenyl)-2-oxobut-3-enoate
   H2O + trans-2'-Carboxybenzalpyruvate <=> Pyruvate + o-Formylbenzoic acid  (cytosol)

254. ijo1366_ECOLI_159_ACHBS
   Pyruvate + H+ + 2-Oxobutyrate => CO2 + 2ahbut  (cytosol)

255. ijo1366_ECOLI_123_KARA2
   NADPH + H+ + 2ahbut <=> NADP + 23dhmp  (cytosol)

256. ijo1366_ECOLI_71_DHAD2
   23dhmp => H2O + 3mop  (cytosol)

257. Valine:(S)-3-methyl-2-oxopentanoate aminotransferase
   L-Valine + 3mop <=> 3mob + L-Isoleucine  (cytosol)

258. ijo1366_ECOLI_219_IPPS
   H2O + Acetyl-CoA + 3mob => CoA + H+ + 3c3hmp  (cytosol)

259. ijo1366_ECOLI_150_IPPMIb
   H2O + 2ippm <=> 3c3hmp  (cytosol)

260. 2-Hydroxy-2-isopropylbutanedioate formaldehyde-lyase
   2dhp <=> Formaldehyde + 3mob  (cytosol)

261. ijo1366_ECOLI_1028_TRPAS2
   H2O + L-Tryptophan <=> Pyruvate + indole + NH3  (cytosol)

262. ijo1366_ECOLI_445_DHDPS
   Pyruvate + aspsa => 2 H2O + H+ + 23dhdp  (cytosol)

263. ijo1366_ECOLI_633_PDH
   NAD + CoA + Pyruvate => NADH + CO2 + Acetyl-CoA  (cytosol)

264. ijo1366_ECOLI_4_ACACT1r
   2 Acetyl-CoA <=> CoA + aacoa  (cytosol)

265. Acetyl-CoA C-acyltransferase (dodecanoyl-CoA) (r)
   Acetyl-CoA + ddcacoa <=> CoA + 3otdcoa  (cytosol)

266. 3-hydroxyacyl-CoA dehydrogenase (3-oxotetradecanoyl-CoA)
   NADH + H+ + 3otdcoa <=> NAD + 3htdcoa  (cytosol)

267. ECOLI_215_HACD6i
   NAD + 3htdcoa => NADH + H+ + 3otdcoa  (cytosol)

268. Pyruvate synthase
   CoA + Pyruvate + 2 flxso <=> CO2 + Acetyl-CoA + H+ + 2 flxr  (cytosol)

269. ijo1366_ECOLI_295_TDPADGAT
   Acetyl-CoA + dtdp4addg => CoA + H+ + DTDP-4-acetamido-4,6-dideoxy-D-galactose  (cytosol)

270. ijo1366_ECOLI_711_AADDGT
   DTDP-4-acetamido-4,6-dideoxy-D-galactose + Undecaprenyl-diphospho-N-acetylglucosamine-N-acetylmannosaminuronate => H+ + dTDP + Undecaprenyl-diphospho N-acetylglucosamine-N-acetylmannosaminuronate-N-acetamido-4,6-dideoxy-D-galactose  (cytosol)

271. ijo1366_ECOLI_475_NDPK4
   ATP + dTDP <=> ADP + TTP  (cytosol)

272. ijo1366_ECOLI_476_DTMPK
   ATP + dtmp <=> ADP + dTDP  (cytosol)

273. ijo1366_ECOLI_299_MALS
   H2O + Acetyl-CoA + glx => CoA + H+ + L-Malate  (cytosol)

274. ijo1366_ECOLI_772_FUM
   H2O + fum <=> L-Malate  (cytosol)

275. ijo1366_ECOLI_1079_MDH
   NAD + L-Malate <=> NADH + Oxaloacetate + H+  (cytosol)

276. ijo1366_ECOLI_921_OAADC
   Oxaloacetate + H+ => CO2 + Pyruvate  (cytosol)

277. ijo1366_ECOLI_365_ALATA_L
   2-Oxoglutarate + L-Alanine <=> Pyruvate + L-Glutamate  (cytosol)

278. 2-Acetolactate pyruvate-lyase (carboxylating)
   Pyruvate + 2-Hydroxyethyl-ThPP => TPP + ALCTT  (cytosol)

279. D-Sedoheptulose-7-phosphate:thiamin diphosphate
   TPP + s7p <=> H+ + ribose-5-phosphate + 2-(1,2-Dihydroxyethyl)-TPP  (cytosol)

280. ijo1366_ECOLI_554_PRPPS
   ATP + ribose-5-phosphate <=> AMP + H+ + PRPP  (cytosol)

281. ijo1366_ECOLI_1114_ORPT
   PPi + orot5p <=> PRPP + orot  (cytosol)

282. ijo1366_ECOLI_548_ATPPRT
   ATP + PRPP => PPi + prbatp  (cytosol)

283. ijo1366_ECOLI_1009_PRATPP
   H2O + prbatp => PPi + H+ + prbamp  (cytosol)

284. ijo1366_ECOLI_1008_PRAMPC
   H2O + prbamp => prfp  (cytosol)

285. ijo1366_ECOLI_1126_PRMICI
   prfp <=> prlp  (cytosol)

286. ijo1366_ECOLI_819_IG3PS
   L-Glutamine + prlp => L-Glutamate + H+ + eig3p + aicar  (cytosol)

287. ijo1366_ECOLI_324_ACOTA
   2-Oxoglutarate + acorn <=> L-Glutamate + acg5sa  (cytosol)

288. ijo1366_ECOLI_823_HSTPT
   L-Glutamate + imacp => 2-Oxoglutarate + hisp  (cytosol)

289. ijo1366_ECOLI_371_TAUDO
   O2 + 2-Oxoglutarate + taur => CO2 + Succinate + H+ + Sulfite + aacald  (cytosol)

290. ijo1366_ECOLI_461_SUCOAS
   ATP + CoA + Succinate <=> ADP + Phosphate + Succinyl-CoA  (cytosol)

291. Methylmalonyl-CoA mutase
   Succinyl-CoA => mmcoa-S  (cytosol)

292. ECOLI_1097_MME
   L-methylmalonyl-CoA <=> mmcoa-S  (cytosol)

293. ijo1366_ECOLI_1052_HSST
   Succinyl-CoA + hom-L => CoA + O-Succinyl-L-homoserine  (cytosol)

294. ijo1366_ECOLI_425_AST
   L-Arginine + Succinyl-CoA => CoA + H+ + N2-Succinyl-L-arginine  (cytosol)

295. 2-Oxoglutarate:NADP+ 2-oxidoreductase (CoA-succinylating)
   NADP + CoA + 2-Oxoglutarate <=> NADPH + CO2 + H+ + Succinyl-CoA  (cytosol)

296. ijo1366_ECOLI_1130_SUCDi
   Succinate + Q => fum + QH2  (cytosol)

297. ijo1366_ECOLI_671_ADSL1r
   dcamp <=> AMP + fum  (cytosol)

298. ijo1366_ECOLI_73_ADSL2r
   25aics <=> fum + aicar  (cytosol)

299. ijo1366_ECOLI_42_AICART
   10-Formyltetrahydrofolate + aicar <=> Tetrahydrofolate + fprica  (cytosol)

300. ijo1366_ECOLI_832_GLYCL
   NAD + Glycine + Tetrahydrofolate => NADH + CO2 + 5-10-Methylenetetrahydrofolate + NH3  (cytosol)

301. ijo1366_ECOLI_1096_MTHFD
   NADP + 5-10-Methylenetetrahydrofolate <=> NADPH + methf  (cytosol)

302. ijo1366_ECOLI_691_DHFR
   NADPH + H+ + dhf <=> NADP + Tetrahydrofolate  (cytosol)

303. ijo1366_ECOLI_43_GARFT
   10-Formyltetrahydrofolate + gar <=> H+ + Tetrahydrofolate + fgam  (cytosol)

304. ijo1366_ECOLI_484_PRFGS
   H2O + ATP + L-Glutamine + fgam => ADP + Phosphate + L-Glutamate + H+ + fpram  (cytosol)

305. ijo1366_ECOLI_713_TDPAGTA
   L-Glutamate + dtdp4d6dg => 2-Oxoglutarate + dtdp4addg  (cytosol)

306. 2-Deoxyuridine,2-oxoglutarate:oxygen oxidoreductase
   O2 + 2-Oxoglutarate + Deoxyuridine => CO2 + Succinate + uri  (cytosol)

307. ijo1366_ECOLI_1035_URIH
   H2O + uri => ura + rib-D  (cytosol)

308. ijo1366_ECOLI_1127_UPPRT
   ura + PRPP => PPi + ump  (cytosol)

309. ijo1366_R00977
   NAD + 56dura <=> NADH + H+ + ura  (cytosol)

310. D-Ribose ketol-isomerase
   rib-D <=> D-Ribulose  (cytosol)

311. ijo1366_ECOLI_824_OHPBAT
   L-Glutamate + ohpb <=> 2-Oxoglutarate + 4-(Phosphonooxy)-threonine  (cytosol)

312. ijo1366_ECOLI_374_SDPTA
   2-Oxoglutarate + sl26da <=> L-Glutamate + sl2a6o  (cytosol)

313. ijo1366_ECOLI_243_PSERT
   L-Glutamate + 3php => 2-Oxoglutarate + pser-L  (cytosol)

314. ijo1366_ECOLI_373_PTRCTA
   2-Oxoglutarate + Putrescine => L-Glutamate + 4-Aminobutanal  (cytosol)

315. ijo1366_ECOLI_821_GLUDC
   L-Glutamate + H+ => CO2 + 4abut  (cytosol)

316. ijo1366_ECOLI_504_GLUTRS
   ATP + L-Glutamate + trnaglu => PPi + AMP + glutrna  (cytosol)

317. ijo1366_ECOLI_502_GLNS
   ATP + L-Glutamate + NH3 => ADP + Phosphate + L-Glutamine + H+  (cytosol)

318. ijo1366_ECOLI_620_ADCS
   L-Glutamine + chor => L-Glutamate + 4adcho  (cytosol)

319. ijo1366_ECOLI_820_GLUR
   glu-D <=> L-Glutamate  (cytosol)

320. ijo1366_ECOLI_471_DHFS
   ATP + L-Glutamate + dhpt => ADP + Phosphate + H+ + dhf  (cytosol)

321. ijo1366_ECOLI_249_ADCL
   4adcho => Pyruvate + H+ + 4abz  (cytosol)

322. 2,3-Diaminopropionate ammonia-lyase
   H2O + 2,3-Diaminopropionate <=> 2 NH3 + Pyruvate  (cytosol)

323. ijo1366_ECOLI_248_DHPS2
   6-hydroxymethyl-dihydropterin pyrophosphate + 4abz => PPi + dhpt  (cytosol)

324. ijo1366_ECOLI_497_CTPS2
   H2O + ATP + L-Glutamine + UTP => ADP + Phosphate + L-Glutamate + CTP + 2 H+  (cytosol)

325. ijo1366_ECOLI_647_DASYN181
   CTP + H+ + 1,2-dioctadec-11-enoyl-sn-glycerol 3-phosphate => PPi + CDP-1,2-dioctadec-11-enoylglycerol  (cytosol)

326. ijo1366_ECOLI_603_CDAPPA181
   H2O + CDP-1,2-dioctadec-11-enoylglycerol => CMP + 2 H+ + 1,2-dioctadec-11-enoyl-sn-glycerol 3-phosphate  (cytosol)

327. ijo1366_ECOLI_991_PAPA181
   H2O + 1,2-dioctadec-11-enoyl-sn-glycerol 3-phosphate => 1,2-Diacyl-sn-glycerol (dioctadec-11-enoyl, n-C18:1) + Phosphate  (cytosol)

328. Ribonucleoside-triphosphate reductase (CTP) (flavodoxin)
   CTP + 2 H+ + 2 flxr => H2O + dCTP + 2 flxso  (cytosol)

329. ijo1366_ECOLI_467_NDPK7
   ATP + dcdp <=> ADP + dCTP  (cytosol)

330. ijo1366_ECOLI_644_DASYN160
   CTP + H+ + 1,2-dihexadecanoyl-sn-glycerol 3-phosphate => PPi + CDP-1,2-dihexadecanoylglycerol  (cytosol)

331. ijo1366_ECOLI_601_PSSA160
   L-Serine + CDP-1,2-dihexadecanoylglycerol => CMP + H+ + Phosphatidylserine (dihexadecanoyl, n-C16:0)  (cytosol)

332. ijo1366_ECOLI_928_PSD160
   H+ + Phosphatidylserine (dihexadecanoyl, n-C16:0) => CO2 + Phosphatidylethanolamine (dihexadecanoyl, n-C16:0)  (cytosol)

333. ijo1366_ECOLI_645_DASYN161
   CTP + H+ + 1,2-dihexadec-9-enoyl-sn-glycerol 3-phosphate => PPi + CDP-1,2-dihexadec-9-enoylglycerol  (cytosol)

334. ijo1366_ECOLI_598_PSSA161
   L-Serine + CDP-1,2-dihexadec-9-enoylglycerol => CMP + H+ + Phosphatidylserine (dihexadec-9-enoyl, n-C16:1)  (cytosol)

335. ijo1366_ECOLI_929_PSD161
   H+ + Phosphatidylserine (dihexadec-9-enoyl, n-C16:1) => CO2 + Phosphatidylethanolamine (dihexadec-9enoyl, n-C16:1)  (cytosol)

336. ijo1366_ECOLI_433_ASNS1
   H2O + ATP + L-Aspartate + L-Glutamine => PPi + AMP + L-Glutamate + H+ + L-Asparagine  (cytosol)

337. ijo1366_ECOLI_818_GLUPRT
   H2O + L-Glutamine + PRPP => PPi + L-Glutamate + 5-Phosphoribosylamine  (cytosol)

338. ijo1366_ECOLI_506_PRAGSr
   ATP + Glycine + 5-Phosphoribosylamine <=> ADP + Phosphate + H+ + gar  (cytosol)

339. ijo1366_ECOLI_734_GF6PTA
   L-Glutamine + D-fructose-6-phosphate => L-Glutamate + gam6p  (cytosol)

340. ijo1366_ECOLI_795_PGAMT
   gam1p <=> gam6p  (cytosol)

341. 4-(phosphonooxy)threonine:NAD oxidoreductase
   NAD + 4-(Phosphonooxy)-threonine <=> NADH + CO2 + H+ + 3-Amino-2-oxopropyl phosphate  (cytosol)

342. ijo1366_ECOLI_488_PRAIS
   ATP + fpram => ADP + Phosphate + 2 H+ + air  (cytosol)

343. ijo1366_ECOLI_364_AMPMS2
   H2O + NAD + air => NADH + 2 for + 3 H+ + 4ampm  (cytosol)

344. ijo1366_ECOLI_251_PMPK
   ATP + 4ampm => ADP + 2mahmp  (cytosol)

345. ijo1366_ECOLI_152_TMPPP
   H+ + 4mpetz + 2mahmp => PPi + thmmp  (cytosol)

346. ijo1366_ECOLI_564_TMPK
   ATP + thmmp => ADP + TPP  (cytosol)

347. ijo1366_ECOLI_946_IMPC
   H2O + imp <=> fprica  (cytosol)

348. ijo1366_ECOLI_41_SULRi
   3 NADPH + 5 H+ + Sulfite => 3 H2O + 3 NADP + H2S  (cytosol)

349. ijo1366_ECOLI_937_HISTP
   H2O + hisp => Phosphate + histd  (cytosol)

350. ijo1366_ECOLI_938_HISTD
   H2O + 2 NAD + histd => 2 NADH + 3 H+ + L-Histidine  (cytosol)

351. ijo1366_ECOLI_729_IGPDH
   eig3p => H2O + imacp  (cytosol)

352. ijo1366_ECOLI_414_ANPRT
   anth + PRPP => PPi + pran  (cytosol)

353. ijo1366_ECOLI_1125_PRAIi
   pran => 2cpr5p  (cytosol)

354. ijo1366_ECOLI_125_IGPS
   H+ + 2cpr5p => H2O + CO2 + 3ig3p  (cytosol)

355. ijo1366_ECOLI_217_TRPS3
   3ig3p => indole + DL-Glyceraldehyde 3-phosphate  (cytosol)

356. Transketolase
   ribose-5-phosphate + D-Xylulose5-phosphate <=> DL-Glyceraldehyde 3-phosphate + s7p  (cytosol)

357. L-aspartate:NAD+ oxidoreductase (deaminating)
   H2O + NAD + L-Aspartate <=> NADH + NH3 + Oxaloacetate + H+  (cytosol)

358. Glycine:oxaloacetate aminotransferase
   Oxaloacetate + Glycine <=> glx + L-Aspartate  (cytosol)

359. L-Methionine:glyoxylate aminotransferase
   glx + L-Methionine <=> Glycine + 4-methylthio 2-oxobutyrate  (cytosol)

360. D-threonine acetaldehyde-lyase (glycine-forming)
   D-Threonine <=> Glycine + Acetaldehyde  (cytosol)

361. ijo1366_ECOLI_733_ALCD2x
   NAD + etoh <=> NADH + H+ + Acetaldehyde  (cytosol)

362. ijo1366_ECOLI_290_ALDD2x
   H2O + NAD + Acetaldehyde => NADH + Acetate + 2 H+  (cytosol)

363. 6-Acetyl-D-glucose acetylhydrolase
   H2O + acglc-D <=> D-Glucose + Acetate  (cytosol)

364. ijo1366_ECOLI_28_GLXCL
   2 glx + H+ => CO2 + 2h3oppan  (cytosol)

365. ijo1366_ECOLI_1053_HPYRI
   hpyr <=> 2h3oppan  (cytosol)

366. ijo1366_ECOLI_262_PRASCS
   ATP + L-Aspartate + 5aizc => ADP + Phosphate + H+ + 25aics  (cytosol)

367. ijo1366_ECOLI_436_ASPK
   ATP + L-Aspartate <=> ADP + 4-Phospho-L-aspartate  (cytosol)

368. ijo1366_ECOLI_444_ASAD
   NADP + Phosphate + aspsa <=> NADPH + H+ + 4-Phospho-L-aspartate  (cytosol)

369. ijo1366_ECOLI_437_ASPCT
   L-Aspartate + cbp => Phosphate + H+ + cbasp  (cytosol)

370. ijo1366_ECOLI_694_DHORTS
   H2O + dhor-S <=> H+ + cbasp  (cytosol)

371. ijo1366_ECOLI_439_ADSS
   GTP + L-Aspartate + imp => Phosphate + gdp + 2 H+ + dcamp  (cytosol)

372. ijo1366_ECOLI_443_ASPO3
   L-Aspartate + Q => H+ + QH2 + iasp  (cytosol)

373. ijo1366_ECOLI_303_HXCT
   Acetyl-CoA + hxa => Acetate + hxcoa  (cytosol)

374. ijo1366_ECOLI_739_ACOAD2f
   FAD + hxcoa <=> fadh2 + hx2coa  (cytosol)

375. ijo1366_ECOLI_942_FACOAE60
   H2O + hxcoa => CoA + H+ + hxa  (cytosol)

376. ijo1366_ECOLI_296_G1PACT
   Acetyl-CoA + gam1p => CoA + H+ + acgam1p  (cytosol)

377. ijo1366_ECOLI_314_UAGDP
   UTP + H+ + acgam1p => PPi + uacgam  (cytosol)

378. ijo1366_ECOLI_1119_UAGCVT
   uacgam + Phosphoenolpyruvate => Phosphate + uaccg  (cytosol)

379. ijo1366_ECOLI_206_UAGAAT
   uacgam + 3hmrsACP <=> ACP + u3aga  (cytosol)

380. ijo1366_ECOLI_327_AACPS8
   ATP + ACP + Decanoate => PPi + AMP + Decanoyl-ACP  (cytosol)

381. ijo1366_ECOLI_667_3OAS120
   H+ + Malonyl-acyl-carrierprotein- + Decanoyl-ACP => CO2 + ACP + 3oddecACP  (cytosol)

382. ijo1366_ECOLI_332_AACPS5
   ATP + ACP + Octadecenoate (n-C18:1) => PPi + AMP + Cis-octadec-11-enoyl-[acyl-carrier protein] (n-C18:1)  (cytosol)

383. Acyl-(acyl carrier protein):phosphate acyltransferase (C18:1)
   Phosphate + H+ + Cis-octadec-11-enoyl-[acyl-carrier protein] (n-C18:1) => ACP + Octadecanoyl-phosphate (n-C18:1)  (cytosol)

384. ijo1366_ECOLI_335_AACPS2
   ATP + ACP + Tetradecenoate (n-C14:1) => PPi + AMP + Cis-tetradec-7-enoyl-[acyl-carrier protein] (n-C14:1)  (cytosol)

385. ijo1366_ECOLI_884_3OAS161
   H+ + Malonyl-acyl-carrierprotein- + Cis-tetradec-7-enoyl-[acyl-carrier protein] (n-C14:1) => 3-oxo-cis-palm-9-eoyl-[acyl-carrier protein] + CO2 + ACP  (cytosol)

386. ijo1366_ECOLI_224_3OAR161
   3-oxo-cis-palm-9-eoyl-[acyl-carrier protein] + NADPH + H+ => (R)-3-hydroxy-cis-palm-9-eoyl-[acyl-carrier protein] + NADP  (cytosol)

387. ijo1366_ECOLI_191_3HAD161
   (R)-3-hydroxy-cis-palm-9-eoyl-[acyl-carrier protein] => H2O + Trans-3-cis-9-palmitoleoyl-[acyl-carrier protein]  (cytosol)

388. ijo1366_ECOLI_898_EAR161x
   NADH + H+ + Trans-3-cis-9-palmitoleoyl-[acyl-carrier protein] => NAD + Cis-hexadec-9-enoyl-[acyl-carrier protein] (n-C16:1)  (cytosol)

389. Acyl-(acyl carrier protein):phosphate acyltransferase (C16:1)
   Phosphate + H+ + Cis-hexadec-9-enoyl-[acyl-carrier protein] (n-C16:1) => ACP + Hexadecanoyl-phosphate (n-C16:1)  (cytosol)

390. ijo1366_ECOLI_336_MCOATA
   Malonyl-CoA + ACP <=> CoA + Malonyl-acyl-carrierprotein-  (cytosol)

391. 3-Oxo-pimeloyl-[ACP] methyl ester synthase
   H+ + Malonyl-acyl-carrierprotein- + Glutaryl-[acyl-carrier protein] methyl ester => CO2 + ACP + 3-Oxo-pimeloyl-[acyl-carrier protein] methyl ester  (cytosol)

392. 3-Oxo-pimeloyl-[ACP] methyl ester reductase
   NADPH + H+ + 3-Oxo-pimeloyl-[acyl-carrier protein] methyl ester => NADP + 3-Hydroxypimeloyl-[acyl-carrier protein] methyl ester  (cytosol)

393. 3-Oxo-pimeloyl-[ACP] methyl ester dehydratase
   3-Hydroxypimeloyl-[acyl-carrier protein] methyl ester => H2O + Enoylpimeloyl-[acyl-carrier protein] methyl ester  (cytosol)

394. Enoylpimeloyl-[ACP] methyl ester reductase
   NADPH + H+ + Enoylpimeloyl-[acyl-carrier protein] methyl ester => NADP + Pimeloyl-[acyl-carrier protein] methyl ester  (cytosol)

395. Pimeloyl-[ACP] methyl ester esterase
   H2O + Pimeloyl-[acyl-carrier protein] methyl ester => meoh + Pimeloyl-[acyl-carrier protein]  (cytosol)

396. 8-amino-7-oxononanoate synthase
   L-Alanine + Pimeloyl-[acyl-carrier protein] => CO2 + ACP + 8aonn  (cytosol)

397. ijo1366_ECOLI_281_AMAOTr
   S-Adenosyl-L-methionine + 8aonn <=> dann + amob  (cytosol)

398. ijo1366_ECOLI_453_DBTS
   ATP + CO2 + dann => ADP + Phosphate + 3 H+ + dtbt  (cytosol)

399. ECOLI_395_BTS4
   S-Adenosyl-L-methionine + S + dtbt => L-Methionine + H+ + btn + dad-5  (cytosol)

400. ijo1366_ECOLI_526_METAT
   H2O + ATP + L-Methionine => Phosphate + PPi + S-Adenosyl-L-methionine  (cytosol)

401. S-Adenosyl-L-methionine:L-tryptophan 2-C-methyltransferase
   S-Adenosyl-L-methionine + L-Tryptophan <=> S-Adenosyl-homocysteine + Nmtrp  (cytosol)

402. precorrin-6Y C5,15-methyltransferase (decarboxylating)
   2 S-Adenosyl-L-methionine + Cobalt-precorrin 6B <=> CO2 + 2 S-Adenosyl-homocysteine + Cobalt-precorrin 8  (cytosol)

403. S-Adenosyl-L-methionine:dimethyl-sulfide S-methyltransferase
   S-Adenosyl-L-methionine + H+ + dms <=> S-Adenosyl-homocysteine + Trimethylsulfonium  (cytosol)

404. rxn12060
   2 S-Adenosyl-L-methionine + xan <=> 2 S-Adenosyl-homocysteine + Theophylline  (cytosol)

405. ijo1366_ECOLI_360_AHCYSNS
   H2O + S-Adenosyl-homocysteine => Adenine + rhcys  (cytosol)

406. ijo1366_ECOLI_344_PUNP1
   Phosphate + adn <=> Adenine + r1p  (cytosol)

407. ijo1366_ECOLI_662_PUNP2
   Phosphate + dad-2 <=> Adenine + deoxyribose-1-phosphate  (cytosol)

408. ijo1366_ECOLI_701_PUNP6
   Phosphate + Deoxyinosine <=> HYXN + deoxyribose-1-phosphate  (cytosol)

409. ijo1366_ECOLI_857_PUNP3
   Phosphate + gsn <=> gua + r1p  (cytosol)

410. ijo1366_ECOLI_162_OHPHM
   S-Adenosyl-L-methionine + 2-Octaprenyl-6-hydroxyphenol => S-Adenosyl-homocysteine + H+ + 2-Octaprenyl-6-methoxyphenol  (cytosol)

411. ijo1366_ECOLI_6_CPPPGO2
   2 S-Adenosyl-L-methionine + cpppg3 => 2 CO2 + 2 L-Methionine + pppg9 + 2 dad-5  (cytosol)

412. ijo1366_ECOLI_2_PPPGO
   1.5 O2 + pppg9 => 3 H2O + ppp9  (cytosol)

413. ijo1366_ECOLI_754_FCLT
   Fe2+ + ppp9 => Heme + 2 H+  (cytosol)

414. ijo1366_ECOLI_663_5DOAN
   H2O + dad-5 => 5'-deoxyribose + Adenine  (cytosol)

415. Malonyl-CoA methyltransferase
   S-Adenosyl-L-methionine + Malonyl-CoA => S-Adenosyl-homocysteine + Malonyl-CoA methyl ester  (cytosol)

416. 3-Oxo-glutaryl-[ACP] methyl ester synthase
   H+ + Malonyl-acyl-carrierprotein- + Malonyl-CoA methyl ester => CoA + CO2 + 3-Oxo-glutaryl-[acyl-carrier protein] methyl ester  (cytosol)

417. 3-Oxo-glutaryl-[ACP] methyl ester reductase
   NADPH + H+ + 3-Oxo-glutaryl-[acyl-carrier protein] methyl ester => NADP + 3-Hydroxyglutaryl-[acyl-carrier protein] methyl ester  (cytosol)

418. 3-Oxo-glutaryl-[ACP] methyl ester dehydratase
   3-Hydroxyglutaryl-[acyl-carrier protein] methyl ester => H2O + Enoylglutaryl-[acyl-carrier protein] methyl ester  (cytosol)

419. Enoylglutaryl-[ACP] methyl ester reductase
   NADPH + H+ + Enoylglutaryl-[acyl-carrier protein] methyl ester => NADP + Glutaryl-[acyl-carrier protein] methyl ester  (cytosol)

420. ijo1366_ECOLI_11_UPP3MT
   2 S-Adenosyl-L-methionine + UroporphyrinogenIII => 2 S-Adenosyl-homocysteine + H+ + dscl  (cytosol)

421. ijo1366_ECOLI_710_SHCHD2
   NAD + dscl => NADH + H+ + scl  (cytosol)

422. ijo1366_ECOLI_755_SHCHF
   Fe2+ + scl => 3 H+ + Siroheme  (cytosol)

423. ijo1366_ECOLI_141_AMMQLT8
   2-Demethylmenaquinol 8 + S-Adenosyl-L-methionine => S-Adenosyl-homocysteine + H+ + Menaquinol  (cytosol)

424. Biotin:CoA ligase (AMP-forming)
   ATP + CoA + btn <=> PPi + AMP + Biotinyl-CoA  (cytosol)

425. ijo1366_ECOLI_882_3OAS100
   H+ + Malonyl-acyl-carrierprotein- + ocACP => CO2 + ACP + 3-oxodecanoyl-acp  (cytosol)

426. ijo1366_ECOLI_229_3OAR100
   NADPH + H+ + 3-oxodecanoyl-acp <=> NADP + (R)-3-Hydroxydecanoyl-[acyl-carrier protein]  (cytosol)

427. ijo1366_ECOLI_198_3HAD100
   (R)-3-Hydroxydecanoyl-[acyl-carrier protein] => H2O + tdec2eACP  (cytosol)

428. ijo1366_ECOLI_900_EAR100x
   NADH + H+ + tdec2eACP => NAD + Decanoyl-ACP  (cytosol)

429. ijo1366_ECOLI_1151_T2DECAI
   tdec2eACP <=> Cis-dec-3-enoyl-[acyl-carrier protein] (n-C10:1)  (cytosol)

430. ijo1366_ECOLI_590_3OAS121
   H+ + Malonyl-acyl-carrierprotein- + Cis-dec-3-enoyl-[acyl-carrier protein] (n-C10:1) => 3-oxo-cis-dodec-5-enoyl-[acyl-carrier protein] + CO2 + ACP  (cytosol)

431. ijo1366_ECOLI_222_3OAR121
   3-oxo-cis-dodec-5-enoyl-[acyl-carrier protein] + NADPH + H+ => (R)-3-hydroxy-cis-dodec-5-enoyl-[acyl-carrier protein] + NADP  (cytosol)

432. ijo1366_ECOLI_188_3HAD121
   (R)-3-hydroxy-cis-dodec-5-enoyl-[acyl-carrier protein] => H2O + Trans-3-cis-5-dodecenoyl-[acyl-carrier protein]  (cytosol)

433. ijo1366_ECOLI_896_EAR121x
   NADH + H+ + Trans-3-cis-5-dodecenoyl-[acyl-carrier protein] => NAD + Cis-dodec-5-enoyl-[acyl-carrier protein] (n-C12:1)  (cytosol)

434. ijo1366_ECOLI_589_3OAS141
   H+ + Malonyl-acyl-carrierprotein- + Cis-dodec-5-enoyl-[acyl-carrier protein] (n-C12:1) => 3-oxo-cis-myristol-7-eoyl-[acyl-carrier protein] + CO2 + ACP  (cytosol)

435. ijo1366_ECOLI_223_3OAR141
   3-oxo-cis-myristol-7-eoyl-[acyl-carrier protein] + NADPH + H+ => (R)-3-hydroxy-cis-myristol-7-eoyl-[acyl-carrier protein] + NADP  (cytosol)

436. ijo1366_ECOLI_190_3HAD141
   (R)-3-hydroxy-cis-myristol-7-eoyl-[acyl-carrier protein] => H2O + Trans-3-cis-7-myristoleoyl-[acyl-carrier protein]  (cytosol)

437. ijo1366_ECOLI_910_EAR141y
   NADPH + H+ + Trans-3-cis-7-myristoleoyl-[acyl-carrier protein] => NADP + Cis-tetradec-7-enoyl-[acyl-carrier protein] (n-C14:1)  (cytosol)

438. Acyl-(acyl carrier protein):phosphate acyltransferase (C14:1)
   Phosphate + H+ + Cis-tetradec-7-enoyl-[acyl-carrier protein] (n-C14:1) => ACP + Tetradecanoyl-phosphate (n-C14:1)  (cytosol)

439. ijo1366_ECOLI_897_EAR141x
   NADH + H+ + Trans-3-cis-7-myristoleoyl-[acyl-carrier protein] => NAD + Cis-tetradec-7-enoyl-[acyl-carrier protein] (n-C14:1)  (cytosol)

440. ijo1366_ECOLI_585_3OAS60
   H+ + Malonyl-acyl-carrierprotein- + Butyryl-ACP => CO2 + ACP + 3-Oxohexanoyl-[acp]  (cytosol)

441. ijo1366_ECOLI_232_3OAR60
   NADPH + H+ + 3-Oxohexanoyl-[acp] <=> NADP + 3hhexACP  (cytosol)

442. ijo1366_ECOLI_203_3HAD60
   3hhexACP => H2O + thex2eACP  (cytosol)

443. ijo1366_ECOLI_901_EAR60x
   NADH + H+ + thex2eACP => NAD + Hexanoyl-ACP  (cytosol)

444. ijo1366_ECOLI_874_3OAS80
   H+ + Malonyl-acyl-carrierprotein- + Hexanoyl-ACP => CO2 + ACP + 3-oxooctanoyl-acp  (cytosol)

445. ijo1366_ECOLI_235_3OAR80
   NADPH + H+ + 3-oxooctanoyl-acp <=> NADP + 3hoctACP  (cytosol)

446. ijo1366_ECOLI_210_3HAD80
   3hoctACP => H2O + toct2eACP  (cytosol)

447. ijo1366_ECOLI_903_EAR80x
   NADH + H+ + toct2eACP => NAD + ocACP  (cytosol)

448. ijo1366_ECOLI_880_MACPD
   H+ + Malonyl-acyl-carrierprotein- => CO2 + Acetyl-ACP  (cytosol)

449. ijo1366_ECOLI_677_3OAS140
   H+ + Malonyl-acyl-carrierprotein- + ddcaACP => CO2 + ACP + 3omrsACP  (cytosol)

450. ijo1366_ECOLI_233_3OAR140
   NADPH + H+ + 3omrsACP <=> NADP + 3hmrsACP  (cytosol)

451. ijo1366_ECOLI_204_3HAD140
   3hmrsACP => H2O + tmrs2eACP  (cytosol)

452. ijo1366_ECOLI_915_EAR140y
   NADPH + H+ + tmrs2eACP => NADP + myrsACP  (cytosol)

453. ijo1366_ECOLI_1062_EDTXS2
   myrsACP + kdo2lipid4L => ACP + lipa  (cytosol)

454. ijo1366_ECOLI_355_HEPT1
   lipa + adphep-LD => ADP + H+ + Heptosyl-kdo2-lipidA  (cytosol)

455. ijo1366_ECOLI_354_HEPT2
   adphep-LD + Heptosyl-kdo2-lipidA => ADP + H+ + Heptosyl-heptosyl-kdo2-lipidA  (cytosol)

456. ijo1366_ECOLI_881_3OAS160
   H+ + Malonyl-acyl-carrierprotein- + myrsACP => CO2 + ACP + 3opalmACP  (cytosol)

457. ijo1366_ECOLI_238_3OAR160
   NADPH + H+ + 3opalmACP <=> NADP + 3hpalmACP  (cytosol)

458. ijo1366_ECOLI_213_3HAD160
   3hpalmACP => H2O + tpalm2eACP  (cytosol)

459. ijo1366_ECOLI_918_EAR160y
   NADPH + H+ + tpalm2eACP => NADP + palmACP  (cytosol)

460. ijo1366_ECOLI_842_G3PAT160
   Glycerol-3-phosphate + palmACP => 1-hexadecanoyl-sn-glycerol 3-phosphate + ACP  (cytosol)

461. ijo1366_ECOLI_57_AGPAT160
   1-hexadecanoyl-sn-glycerol 3-phosphate + palmACP => ACP + 1,2-dihexadecanoyl-sn-glycerol 3-phosphate  (cytosol)

462. ijo1366_ECOLI_905_EAR160x
   NADH + H+ + tpalm2eACP => NAD + palmACP  (cytosol)

463. ijo1366_ECOLI_205_U23GAAT
   3hmrsACP + u3hga => H+ + ACP + u23ga  (cytosol)

464. ijo1366_ECOLI_1074_LPADSS
   u23ga + lipidX => udp + H+ + lipidAds  (cytosol)

465. ijo1366_ECOLI_537_TDSK
   ATP + lipidAds => ADP + H+ + 2,3,2'3'-Tetrakis(beta-hydroxymyristoyl)-D-glucosaminyl-1,6-beta-D-glucosamine 1,4'-bisphosphate  (cytosol)